Glycolysis / Gluconeogenesis in Lactobacillus apis Hma11
Subsystem of EMBL GEMs Lactobacillus apis Hma11, a genome-scale metabolic model of Lactobacillus apis Hma11. It holds 17 reactions and 18 genes.
The model file names no subsystems; reactions are grouped by the subsystem or pathway that their identifiers have in BiGG, VMH, KEGG or MetaCyc, so a group may be only a fragment of its pathway.

reaction | equation | compartment | EC | gene rule | PMID
ENO: Enolase | D-Glycerate 2-phosphate ⇌ H2O + Phosphoenolpyruvate | cytosol | 4.2.1.11 | eno [WP_046307019_1] | -
PYK: Pyruvate kinase | ADP + H+ + Phosphoenolpyruvate → ATP + Pyruvate | cytosol | 2.7.1.40 | WP_046306812.1 | -
LDH_L: L-lactate dehydrogenase | L-Lactate + NAD+ ⇌ H+ + NADH + Pyruvate | cytosol | 1.1.1.27 | WP_046306005.1 or WP_046306973.1 | -
G6PI3: Glucose 6 phosphate isomerase | Beta D glucose 6 phosphate ⇌ D-Fructose 6-phosphate | cytosol | 5.3.1.9 | - | -
F6PA: Fructose 6-phosphate aldolase | D-Fructose 6-phosphate ⇌ Dihydroxyacetone + Glyceraldehyde 3-phosphate | cytosol | 4.1.2 | - | -
FBA: Fructose-bisphosphate aldolase | D-Fructose 1,6-bisphosphate ⇌ Dihydroxyacetone phosphate + Glyceraldehyde 3-phosphate | cytosol | 4.1.2.13 | WP_046307337.1 | -
TPI: Triose-phosphate isomerase | Dihydroxyacetone phosphate ⇌ Glyceraldehyde 3-phosphate | cytosol | 5.3.1.1 | DKL56_RS02740 [WP_046306517_1] or WP_046306519.1 | -
GAPD: Glyceraldehyde-3-phosphate dehydrogenase | Glyceraldehyde 3-phosphate + NAD+ + Phosphate ⇌ 3-Phospho-D-glyceroyl phosphate + H+ + NADH | cytosol | 1.2.1.59 | gap [WP_046306516_1] | -
PGK: Phosphoglycerate kinase | 3-Phospho-D-glycerate + ATP ⇌ 3-Phospho-D-glyceroyl phosphate + ADP | cytosol | 2.7.2.3 | DKL56_RS02740 [WP_046306517_1] | -
PFK: Phosphofructokinase | ATP + D-Fructose 6-phosphate → ADP + D-Fructose 1,6-bisphosphate + H+ | cytosol | 2.7.1.11 | WP_046306809.1 | -
PGI: Glucose-6-phosphate isomerase | D-Glucose 6-phosphate ⇌ D-Fructose 6-phosphate | cytosol | 5.3.1.9 | WP_046306607.1 | -
PGM: Phosphoglycerate mutase | D-Glycerate 2-phosphate ⇌ 3-Phospho-D-glycerate | cytosol | 5.4.2.12 | WP_046306740.1 or WP_046307460.1 or WP_046307822.1 or WP_082089530.1 | -
G6PP: Glucose-6-phosphate phosphatase | D-Glucose 6-phosphate + H2O → D-Glucose + Phosphate | cytosol | 3.1.3.9 | WP_046306905.1 | -
HEX1: Hexokinase (D-glucose:ATP) | ATP + D-Glucose → ADP + D-Glucose 6-phosphate + H+ | cytosol | 2.7.1.2 | WP_046307064.1 | -
GLCP: Glycogen phosphorylase | Glycogen + Phosphate → D-Glucose 1-phosphate | cytosol | - | - | -
GLGC: Glucose-1-phosphate adenylyltransferase | ATP + D-Glucose 1-phosphate + H+ → ADPglucose + Diphosphate | cytosol | 2.7.7.27 | WP_046306400.1 | -
GLCS1: Glycogen synthase (ADPGlc) | ADPglucose → ADP + Glycogen + H+ | cytosol | 2.4.1.21 | WP_046306122.1 | -

Genes: eno, WP_046307337.1, WP_046306905.1, gap, WP_046306122.1, WP_046306400.1, WP_046307064.1, WP_046306005.1, WP_046306973.1, WP_046306809.1, WP_046306607.1, DKL56_RS02740, WP_046306740.1, WP_046307460.1, WP_046307822.1, WP_082089530.1, WP_046306812.1, WP_046306519.1